Cardiolipin Biosynthesis CL(10:0/18:2(9Z,11Z)/22:0/24:0) (SMP0178797, PW180489)

Organism: Homo sapiens
Category: Metabolite Pathway / Metabolic

Reactions among these elements
1. Dihydroxyacetone phosphate + NADH => Glycerol 3-phosphate + NAD; enzyme: Glycerol-3-phosphate dehydrogenase [NAD(+)], cytoplasmic (GPD1)
2. Decanoyl-CoA + Glycerol 3-phosphate => Coenzyme A + LysoPA(10:0/0:0); enzyme: Glycerol-3-phosphate acyltransferase (GPAM), glycerol-3-phosphate acyltransferase

Proteins
Glycerol-3-phosphate dehydrogenase [NAD(+)], cytoplasmic (GPD1, P21695); 1-Acyl-sn-glycerol-3-phosphate acyltransferase epsilon (AGPAT5, Q9NUQ2); Phosphatidate cytidylyltransferase 2 (CDS2, O95674); CDP-diacylglycerol--glycerol-3-phosphate 3-phosphatidyltransferase, mitochondrial (PGS1, Q32NB8); Phosphatidylglycerophosphatase and protein-tyrosine phosphatase 1 (PTPMT1, Q8WUK0); Cardiolipin synthase (CRLS1, Q9UJA2); Glycerol-3-phosphate acyltransferase

Genes in the diagram
GPAM

Metabolites
(9Z,11Z)-Octadecadienoyl-CoA; CDP-DG(22:0/24:0); Coenzyme A; Cytidine monophosphate; Cytidine triphosphate; Decanoyl-CoA; Dihydroxyacetone phosphate; Glycerol 3-phosphate; Hydrogen Ion; LysoPA(10:0/0:0); NAD; NADH; PG(16:0/16:0); Phosphate; Pyrophosphate; Water

Description
Cardiolipin (CL) is an important component of the inner mitochondrial membrane where it constitutes about 20% of the total lipid composition. It is essential for the optimal function of numerous enzymes that are involved in mitochondrial energy metabolism (Wikipedia). Cardiolipin biosynthesis occurs mainly in the mitochondria, but there also exists an alternative synthesis route for CDP-diacylglycerol that takes place in the endoplasmic reticulum. This second route may supplement this pathway. All membrane-localized enzymes are coloured dark green in the image. First, dihydroxyacetone phosphate (or glycerone phosphate) from glycolysis is used by the cytosolic enzyme glycerol-3-phosphate dehydrogenase [NAD(+)] to synthesize sn-glycerol 3-phosphate. Second, the mitochondrial outer membrane enzyme glycerol-3-phosphate acyltransferase esterifies an acyl-group to the sn-1 position of sn-glycerol 3-phosphate to form 1-acyl-sn-glycerol 3-phosphate (lysophosphatidic acid or LPA). Third, the enzyme 1-acyl-sn-glycerol-3-phosphate acyltransferase converts LPA into phosphatidic acid (PA or 1,2-diacyl-sn-glycerol 3-phosphate) by esterifying an acyl-group to the sn-2 position of the glycerol backbone. PA is then transferred to the inner mitochondrial membrane to continue cardiolipin synthesis. Fourth, magnesium-dependent phosphatidate cytidylyltransferase catalyzes the conversion of PA into CDP-diacylglycerol. Fifth, CDP-diacylglycerol--glycerol-3-phosphate 3-phosphatidyltransferase synthesizes phosphatidylglycerophosphate (PGP). Sixth, phosphatidylglycerophosphatase and protein-tyrosine phosphatase dephosphorylates PGP to form phosphatidylglycerol (PG). Last, cardiolipin synthase catalyzes the synthesis of cardiolipin by transferring a phosphatidyl group from a second CDP-diacylglycerol to PG. It requires a divalent metal cation cofactor.

References
PMID 16678169, PMID 21173190, PMID 22409430, PMID 18238778, PMID 16460752, PMID 24549054, PMID 7772607, PMID 14702039, PMID 17974005